# Protein processing in endoplasmic reticulum - Methanococcus maripaludis C7
KEGG pathway mmz04141
Organism: Methanococcus maripaludis C7 (Prokaryotes > Archaea > Methanobacteriota > Methanococcus)
Projected from a reference pathway through KEGG orthologs, so not all of it need apply to this organism.
Class: Genetic Information Processing > Folding, sorting and degradation

Genes
MmarC7_0680: protein translocase SEC61 complex, gamma subunit [K07342]
MmarC7_1176: AAA family ATPase, CDC48 subfamily [K13525]
MmarC7_1708: heat shock protein HSP20 [K13993]
MmarC7_0982: translation initiation factor 2, alpha subunit [K03237]
